AGORA2 Escherichia coli B354: Methionine and cysteine metabolism
Organism: Escherichia coli B354
30 reactions and 43 genes.

1. homoserine O-succinyltransferase (HSST), EC 2.3.1.46
   L-homoserine + Succinyl-CoA -> CoA + O-Succinyl-L-homoserine  (cytosol)
   Genes: 550677.3.2.peg
   MetaNetX MNXR3051

2. O-succinylhomoserine lyase reversible (SHSL1r), EC 4.2.99.9
   L-cysteine + O-Succinyl-L-homoserine <-> L-cystathionine + H+ + Succinate  (cytosol)
   Genes: ECEG_RS00340 or WP_001295694.1
   MetaNetX MNXR15065

3. cystathionine b-lyase (CYSTL), EC 4.4.1.8
   L-cystathionine + H2O -> L-homocysteine + Ammonium + Pyruvate  (cytosol)
   Genes: 550677.3.3569_18.peg
   MetaNetX MNXR93712

4. Adenosylhomocysteinase (AHC), EC 3.3.1.1
   S-Adenosyl-L-homocysteine + H2O <-> Adenosine + L-homocysteine  (cytosol)
   Genes: WP_001007136.1
   MetaNetX MNXR578

5. Cystathionine Beta-Synthase (CYSTS), EC 4.2.1.22
   L-homocysteine + L-serine -> L-cystathionine + H2O  (cytosol)
   Genes: 550677.3.2001_5.peg or 550677.3.2007_7.peg
   Rhea 10115; KEGG R01290; MetaNetX MNXR97019

6. Methionine Synthase (METS), EC 2.1.1.13
   5-Methyltetrahydrofolate + L-homocysteine -> H+ + L-methionine + 5,6,7,8-Tetrahydrofolate  (cytosol)
   Genes: 550677.3.8.peg
   Rhea 11175; KEGG R00946; MetaNetX MNXR101481

7. Methionine Adenosyltransferase (METAT), EC 2.5.1.6
   ATP + H2O + L-methionine -> S-Adenosyl-L-methionine + phosphate + Diphosphate  (cytosol)
   Genes: WP_071819226.1 or ECEG_RS25090 or ECEG_RS05315
   Rhea 21083; KEGG R00177; MetaNetX MNXR101407

8. Methyltransferase (5MTHCYST), EC 2.1.1.-
   5 Methyltetrahydropteroyltri L glutamate + S-Adenosyl-L-homocysteine + H+ <-> S-Adenosyl-L-methionine + Tetrahydropteroyltri L glutamate  (cytosol)
   Genes: WP_000153957.1 or ECEG_RS00860
   MetaNetX MNXR29256

9. S-adenosyl-L-methionine:(S)-coclaurine-N-methyltransferase (AMETCMT)
   S-Adenosyl-L-methionine + (S)-Coclaurine <-> S-Adenosyl-L-homocysteine + H+ + (S)-N-Methylcoclaurine  (cytosol)
   Genes: WP_001286548.1 or ECEG_RS12940

10. S-adenosylhomocysteine nucleosidase reversible (AHCYSNS_r), EC 3.2.2.9
   S-Adenosyl-L-homocysteine + H2O <-> Adenine + S-Ribosyl-L-homocysteine  (cytosol)
   Genes: ECEG_RS19365 and ECEG_RS19365
   MetaNetX MNXR579

11. S-ribosylhomocysteine cleavage enzyme (RHCCE), EC 4.4.1.21
   S-Ribosyl-L-homocysteine -> 4,5-dihydroxy-2,3-pentanedione + L-homocysteine  (cytosol)
   Genes: ECEG_RS06575 or WP_001130211.1
   MetaNetX MNXR4623

12. 5 methyltetrahydropteroyltriglutamate homocysteine S methyltransferase (MTHPTGHM), EC 2.1.1.14
   5 Methyltetrahydropteroyltri L glutamate + L-homocysteine -> L-methionine + Tetrahydropteroyltri L glutamate  (cytosol)
   Genes: 550677.3.4406_18.peg
   MetaNetX MNXR7613

13. methionine g lyase (METGL), EC 4.4.1.11
   H2O + L-methionine -> 2-Oxobutanoate + Methanethiol + Ammonium  (cytosol)
   Genes: ECEG_RS10960
   MetaNetX MNXR83302

14. O-succinylhomoserine lyase (elimination), reversible (SHSL4r), EC 4.2.99.9
   H2O + O-Succinyl-L-homoserine <-> 2-Oxobutanoate + H+ + Ammonium + Succinate  (cytosol)
   Genes: ECEG_RS00340 or WP_001295694.1
   MetaNetX MNXR84197

15. L-methionine methanethiol-lyase (METML)
   L-methionine <-> 2-Aminobut-2-enoate + Methanethiol  (cytosol)
   Genes: ECEG_RS10960

16. L-methionine-S-oxide reductase, reversible (METSOXR1r), EC 1.8.4.13, 1.8.4.14
   L-Methionine Sulfoxide + Reduced thioredoxin <-> H2O + L-methionine + Oxidized thioredoxin  (cytosol)
   Genes: ECEG_RS20865
   MetaNetX MNXR83306

17. cysteine synthase (Thiosulfate) (CYSS3r), EC 2.5.1.47
   O-Acetyl-L-serine + Reduced thioredoxin + thiosulfate(2-) <-> Acetate + L-cysteine + H+ + Sulfite + Oxidized thioredoxin  (cytosol)
   Genes: ECEG_RS08355
   MetaNetX MNXR82091

18. Cysteine Desulfhydrase (CYSDS), EC 4.4.1.1
   L-cysteine + H2O -> Hydrogen sulfide + Ammonium + Pyruvate  (cytosol)
   Genes: ECEG_RS04900 or WP_001308952.1
   MetaNetX MNXR82085

19. cysteine synthase (CYSS), EC 2.5.1.47
   O-Acetyl-L-serine + Hydrogen sulfide -> Acetate + L-cysteine + H+  (cytosol)
   Genes: 550677.3.2001_5.peg or 550677.3.2007_7.peg
   MetaNetX MNXR30965

20. Cysteine Transaminase (CYSTA), EC 2.6.1.1, 2.6.1.3
   2-Oxoglutarate + L-cysteine <-> L-glutamate + 3-mercaptopyruvate  (cytosol)
   Genes: WP_000612059.1
   KEGG R00896; MetaNetX MNXR96990

21. 2-keto-4-methylthiobutyrate transamination (UNK3), EC 2.6.1.5, 2.6.1.57
   2-keto-4-methylthiobutyrate + L-glutamate -> 2-Oxoglutarate + L-methionine  (cytosol)
   Genes: ECEG_RS17110
   KEGG R07396; MetaNetX MNXR95923

22. 3-Mercaptopyruvate:Cyanide Sulfurtransferase (HMR_6515), EC 2.8.1.2
   3-mercaptopyruvate + Sulfite -> Pyruvate + thiosulfate(2-)  (cytosol)
   Genes: WP_000951213.1 or ECEG_RS16300
   Rhea 21743; KEGG R03105

23. 3-sulfolactate bisulfite-lyase (SLBSL)
   3-Sulfolactate <-> H+ + Pyruvate + Sulfite  (cytosol)
   Genes: ECEG_RS12465 or WP_001237796.1

24. 3-Mercaptolactate:NAD+ Oxidoreductase (MCLOR), EC 1.1.1.27
   3-Mercaptolactate + NAD+ <-> H+ + 3-mercaptopyruvate + NADH  (cytosol)
   Genes: ECEG_RS01980
   MetaNetX MNXR69411

25. 3-Mercaptopyruvate Sulfurtransferase (MCPST), EC 2.8.1.2
   hydrogen cyanide + 3-mercaptopyruvate -> H+ + Pyruvate + thiocyanate  (cytosol)
   Genes: WP_000951213.1 or ECEG_RS16300
   KEGG R03106; MetaNetX MNXR101422

26. O-Acetyl-L-homoserine succinate-lyase (adding cysteine) (METB1), EC 2.5.1.48
   O-Acetyl-L-homoserine + L-cysteine -> Acetate + L-cystathionine + H+  (cytosol)
   Genes: 550677.3.4522.peg
   MetaNetX MNXR79604

27. S-adenosyl-L-methionine:S-adenosyl-L-methionine 3-amino-3-carboxypropyltransferase (AMTH3A3CPT)
   3 S-Adenosyl-L-methionine <-> 3 5-Methylthioadenosine + 4 H+ + Nicotianamine  (cytosol)
   Genes: ECEG_RS08355

28. RE3009C
   Phosphoadenosine phosphosulfate + Reduced thioredoxin -> 2 H+ + adenosine 3,5-bismonophosphate(4-) + Sulfite + Oxidized thioredoxin  (cytosol)
   Genes: (unknown gene and ECEG_RS06245) or (WP_000526518.1 or WP_000213028.1 or WP_000534633.1)
   MetaNetX MNXR83571

29. Serine acetyltransferase (EC 2.3.1.30) (SERATi)
   Acetyl-CoA + L-serine -> O-Acetyl-L-serine + CoA  (cytosol)
   Genes: 550677.3.4183_1.peg or 550677.3.775_4.peg
   MetaNetX MNXR4808

30. L-Serine Ammonia-Lyase Ec:4.3.1.17 (r0060)
   L-serine -> Ammonium + Pyruvate  (cytosol)
   Genes: WP_000624298.1 or WP_000622115.1 or ((ECEG_RS06070 or ECEG_RS11705 or ECEG_RS04390) and (ECEG_RS11705 or ECEG_RS04390 or ECEG_RS06070))
   MetaNetX MNXR84190

Genes: WP_000153957.1, ECEG_RS00860, WP_001007136.1, ECEG_RS19365, WP_001286548.1, ECEG_RS12940, ECEG_RS08355, ECEG_RS04900, WP_001308952.1, 550677.3.2001_5.peg, 550677.3.2007_7.peg, WP_000612059.1, 550677.3.3569_18.peg, WP_000951213.1, ECEG_RS16300, 550677.3.2.peg, ECEG_RS01980, WP_071819226.1, ECEG_RS25090, ECEG_RS05315, 550677.3.4522.peg, ECEG_RS10960, 550677.3.8.peg, ECEG_RS20865, 550677.3.4406_18.peg, ECEG_RS06245, WP_000526518.1, WP_000213028.1, WP_000534633.1, ECEG_RS06575, WP_001130211.1, 550677.3.4183_1.peg, 550677.3.775_4.peg, ECEG_RS00340, WP_001295694.1, ECEG_RS12465, WP_001237796.1, ECEG_RS17110, WP_000624298.1, WP_000622115.1, ECEG_RS06070, ECEG_RS11705, ECEG_RS04390